Pathway: C5-Branched dibasic acid metabolism - Brachyspira hyodysenteriae JR80
KEGG pathway bhyj00660
Organism: Brachyspira hyodysenteriae JR80 (Prokaryotes > Bacteria > Spirochaetota > Brachyspira)
Derived from the reference map by orthology, which does not show that the pathway is active here.
Only part of this genome's gene assignments is listed here.
Class: Metabolism > Carbohydrate metabolism

[Reactions]
- (R)-2-Methylmalate <=> 2-Methylmaleate. (R)-2-Methylmalate <=> 2-Methylmaleate + H2O (R03896, EC 4.2.1.35). Catalysed by 3-isopropylmalate/(R)-2-methylmalate dehydratase small subunit: leuD (JR80WH_000805).
- 2-Methylmaleate <=> D-erythro-3-Methylmalate. 2-Methylmaleate + H2O <=> D-erythro-3-Methylmalate (R03898, EC 4.2.1.35). Catalysed by 3-isopropylmalate/(R)-2-methylmalate dehydratase small subunit: leuD.
- D-erythro-3-Methylmalate <=> 2-Oxobutanoate. 2-Oxobutanoate + CO2 + NADH + H+ <=> D-erythro-3-Methylmalate + NAD+ (R00994, EC 1.1.1.85). Catalysed by 3-isopropylmalate dehydrogenase: leuB (JR80WH_000804).
- Pyruvate => (S)-2-Acetolactate. (S)-2-Acetolactate + CO2 <=> 2 Pyruvate (R00226, EC 2.2.1.6). Catalysed by acetolactate synthase I/II/III large subunit: ilvB (JR80WH_000810); acetolactate synthase I/III small subunit: ilvN (JR80WH_000809).
